Histidine metabolism in Bifidobacterium adolescentis
Subsystem of 1680.0 (lanl/friendlyNets), a genome-scale metabolic model of Bifidobacterium adolescentis. It holds 10 reactions and 9 genes.
The model file names no subsystems; reactions are grouped by the subsystem or pathway that their identifiers have in BiGG, VMH, KEGG or MetaCyc, so a group may be only a fragment of its pathway.

1. 5-Amino-2-oxopentanoate:2-oxoglutarate aminotransferase, EC 2.6.1.9
   L-histidinol-phosphate + 2-Oxoglutarate <=> imidazole acetol-phosphate + L-Glutamate  (cytosol)
   Genes: UQT36941.1

2. 1-(5-phospho-D-ribosyl)-ATP:diphosphate phospho-alpha-D-ribosyl-transferase, EC 2.4.2.17
   ATP + PRPP => Phosphoribosyl-ATP + PPi + H+  (cytosol)
   Genes: UQT38205.1

3. Phosphoribosyl-ATP pyrophosphohydrolase, EC 3.6.1.31
   H2O + Phosphoribosyl-ATP => PPi + 2 H+ + Phosphoribosyl-AMP  (cytosol)
   Genes: UQT38204.1

4. 1-(5-phospho-D-ribosyl)-AMP 1,6-hydrolase, EC 3.5.4.19
   Phosphoribosyl-AMP + H2O <=> phosphoribosylformiminoaicar-phosphate  (cytosol)
   Genes: UQT38198.1

5. N-(5'-Phospho-D-ribosylformimino)-5-amino-1- (5''-phospho-D-ribosyl)-4-imidazolecarboxamide ketol-isomerase, EC 5.3.1.16
   H+ + phosphoribosylformiminoaicar-phosphate <=> phosphoribulosylformimino-AICAR-phosphate  (cytosol)
   Genes: UQT36937.1

6. Imidazole-glycerol-3-phosphate synthase, EC 2.4.2.-, 4.1.3.-, 4.3.2.10
   L-Glutamine + phosphoribulosylformimino-AICAR-phosphate => D-erythro-imidazol-glycerol-phosphate + L-Glutamate + 2 H+ + AICAR  (cytosol)
   Genes: UQT38197.1 or UQT36938.1

7. D-erythro-1-(Imidazol-4-yl)glycerol 3-phosphate hydro-lyase, EC 4.2.1.19
   D-erythro-imidazol-glycerol-phosphate => H2O + imidazole acetol-phosphate  (cytosol)
   Genes: UQT36940.1

8. L-Histidinol-phosphate phosphohydrolase, EC 3.1.3.15
   H2O + L-histidinol-phosphate => Phosphate + L-Histidinol  (cytosol)

9. L-Histidinol:NAD+ oxidoreductase, EC 1.1.1.23
   L-Histidinol + NAD <=> L-Histidinal + NADH + H+  (cytosol)
   Genes: UQT36942.1

10. L-Histidinal:NAD+ oxidoreductase, EC 1.1.1.23
   H2O + NAD + L-Histidinal => L-Histidine + NADH + 2 H+  (cytosol)
   Genes: UQT36942.1

Genes: UQT36941.1, UQT38205.1, UQT36942.1, UQT38198.1, UQT36937.1, UQT38197.1, UQT36938.1, UQT38204.1, UQT36940.1